Galactose metabolism in Lacticaseibacillus paracasei
Subsystem of Lactobacillus paracasei strain DSM 20207 (Tjmoutinho/Lactobacillus), a genome-scale metabolic model of Lacticaseibacillus paracasei. It holds 15 reactions and 21 genes.
The model file names no subsystems; reactions are grouped by the subsystem or pathway that their identifiers have in BiGG, VMH, KEGG or MetaCyc, so a group may be only a fragment of its pathway.

1. UDPglucose 4-epimerase, EC 5.1.3.2
   UDP-glucose <-> UDP-galactose  (cytosol)
   Genes: 1597_._16_._peg_._2089 or 1597_._16_._peg_._540

2. UTP:alpha-D-galactose-1-phosphate uridylyltransferase, EC 2.7.7.10
   UTP + D-Galactose 1-phosphate <-> PPi + UDP-galactose  (cytosol)
   Genes: 1597_._16_._peg_._541

3. a-galactosidase (stachyose), EC 3.2.1.22
   H2O + Stachyose -> Galactose + Melitose  (cytosol)
   Genes: 1597_._16_._peg_._1967 or 1597_._16_._peg_._2761 or 1597_._16_._peg_._3115

4. melibiose galactohydrolase, EC 3.2.1.22
   H2O + Melibiose <-> D-Glucose + Galactose  (cytosol)
   Genes: 1597_._16_._peg_._1967 or 1597_._16_._peg_._2761 or 1597_._16_._peg_._3115

5. ATP:D-galactose 1-phosphotransferase, EC 2.7.1.6
   ATP + Galactose <-> ADP + H+ + D-Galactose 1-phosphate  (cytosol)
   Genes: 1597_._16_._peg_._3124 or 1597_._16_._peg_._539

6. Raffinose galactohydrolase, EC 3.2.1.22
   H2O + Melitose -> Sucrose + Galactose  (cytosol)
   Genes: 1597_._16_._peg_._1967 or 1597_._16_._peg_._2761 or 1597_._16_._peg_._3115

7. sucrose glucohydrolase, EC 3.2.1.10, 3.2.1.20, 3.2.1.48
   H2O + Sucrose -> D-Glucose + D-Fructose  (cytosol)
   Genes: 1597_._16_._peg_._1028 or (1597_._16_._peg_._1888 or 1597_._16_._peg_._2849)

8. Lactose 6-phosphate 6-phosphogalactohydrolase, EC 3.2.1.85
   H2O + Lactose-6-phosphate -> beta-D-Glucose + 6-Phospho-D-galactose  (cytosol)
   Genes: 1597_._16_._peg_._3068

9. D-Galactose 6-phosphate ketol-isomerase, EC 5.3.1.26
   6-Phospho-D-galactose <-> D-Tagatose 6-phosphate  (cytosol)
   Genes: 1597_._16_._peg_._554 or 1597_._16_._peg_._553

10. UTP:D-Tagatose 6-phosphate 1-phosphotransferase, EC 2.7.1.11
   UTP + D-Tagatose 6-phosphate <-> UDP + H+ + D-Tagatose 1,6-biphosphate  (cytosol)
   Genes: 1597_._16_._peg_._1464

11. CTP:D-Tagatose 6-phosphate 1-phosphotransferase, EC 2.7.1.11
   CTP + D-Tagatose 6-phosphate <-> H+ + CDP + D-Tagatose 1,6-biphosphate  (cytosol)
   Genes: 1597_._16_._peg_._1464

12. ATP:D-tagatose-6-phosphate 1-phosphotransferase, EC 2.7.1.11, 2.7.1.144, 2.7.1.56
   ATP + D-Tagatose 6-phosphate <-> ADP + H+ + D-Tagatose 1,6-biphosphate  (cytosol)
   Genes: ((1597_._16_._peg_._1256 or 1597_._16_._peg_._551) and 1597_._16_._peg_._198) or 1597_._16_._peg_._184 or 1597_._16_._peg_._1464 or (1597_._16_._peg_._3124 or 1597_._16_._peg_._539)

13. ITP:D-Tagatose 6-phosphate 1-phosphotransferase, EC 2.7.1.11
   ITP + D-Tagatose 6-phosphate <-> H+ + IDP + D-Tagatose 1,6-biphosphate  (cytosol)
   Genes: 1597_._16_._peg_._1464

14. D-tagatose 1,6-bisphosphate D-glyceraldehyde-3-phosphate-lyase (glycerone-phosphate-forming), EC 4.1.2.40
   D-Tagatose 1,6-biphosphate <-> Glycerone-phosphate + Glyceraldehyde3-phosphate  (cytosol)
   Genes: 1597_._16_._peg_._1316 or 1597_._16_._peg_._552

15. rxn03838, EC 3.2.1.22
   H2O + Manninotriose -> Galactose + Melibiose  (cytosol)
   Genes: 1597_._16_._peg_._1967 or 1597_._16_._peg_._2761 or 1597_._16_._peg_._3115